One subsystem of Bdellovibrio bacteriovorus HD100 SEED model (ModelSEED/ProjectNotebooks), a genome-scale metabolic model of Bdellovibrio bacteriovorus HD100: 5 reactions and 5 genes.

reaction | equation | compartment | EC | gene rule | PMID
N-Formyl-L-glutamate amidohydrolase | H2O + N-Formyl-L-glutamate <=> L-Glutamate + Formate | cytosol | 3.5.1.68 | peg.1458 | -
N-Formimino-L-glutamate formiminohydrolase | L-Glutamate + Formamide => H2O + N-Formimino-L-glutamate | cytosol | 3.5.3.8 | peg.1649 | -
L-Histidine ammonia-lyase | L-Histidine => NH3 + Urocanate | cytosol | 4.3.1.3 | peg.2518 | -
4,5-Dihydro-4-oxo-5-imidazolepropanoate hydro-lyase | 4-Imidazolone-5-propanoate <=> H2O + Urocanate | cytosol | 4.2.1.49 | peg.2517 | -
4-imidazolone-5-propanoate amidohydrolase | H2O + 4-Imidazolone-5-propanoate => N-Formimino-L-glutamate | cytosol | 3.5.2.7 | peg.2490 | -

Genes: peg.1458, peg.2518, peg.1649, peg.2490, peg.2517

Subsystem: Histidine Degradation